One subsystem of Alistipes putredinis DSM 17216 (cgj-tang/MAMBO_MCMC_run), a genome-scale metabolic model of Alistipes putredinis DSM 17216: 12 reactions and 12 genes.
The model file names no subsystems; reactions are grouped by the subsystem or pathway that their identifiers have in BiGG, VMH, KEGG or MetaCyc, so a group may be only a fragment of its pathway.

1. phenylalanine transaminase, EC 2.6.1.58
   2-Oxoglutarate + L-phenylalanine ⇌ L-glutamate(1-) + keto-phenylpyruvate  (cytosol)
   Genes: g.1522.peg.1521

2. tyrosine transaminase, EC 2.6.1.5
   2-Oxoglutarate + L-tyrosine ⇌ 3-(4-hydroxyphenyl)pyruvate + L-glutamate(1-)  (cytosol)
   Genes: g.1522.peg.1521

3. shikimate dehydrogenase, EC 1.1.1.25
   3-Dehydroshikimate + proton + Nicotinamide adenine dinucleotide phosphate - reduced ⇌ Nicotinamide adenine dinucleotide phosphate + Shikimate  (cytosol)
   Genes: g.1522.peg.1755

4. shikimate kinase, EC 2.7.1.71
   ATP + Shikimate → ADP + proton + Shikimate 5-phosphate  (cytosol)
   Genes: g.1522.peg.825

5. 3-phosphoshikimate 1-carboxyvinyltransferase, EC 2.5.1.19
   Phosphoenolpyruvate + Shikimate 5-phosphate ⇌ 5-O-(1-Carboxyvinyl)-3-phosphoshikimate + hydrogenphosphate  (cytosol)
   Genes: g.1522.peg.142 or g.1522.peg.1006

6. chorismate synthase, EC 4.2.3.5
   5-O-(1-Carboxyvinyl)-3-phosphoshikimate → chorismate + hydrogenphosphate  (cytosol)
   Genes: g.1522.peg.1861

7. anthranilate synthase, EC 4.1.3.27
   chorismate + L-glutamine → anthranilate + L-glutamate(1-) + proton + pyruvate  (cytosol)
   Genes: g.1522.peg.1873 and Unknown

8. Tryptophanase (L-tryptophan), EC 4.1.99.1
   Water + L-tryptophan ⇌ Indole + Ammonium + pyruvate  (cytosol)
   Genes: g.1522.peg.991 or g.1522.peg.1796

9. chorismate mutase, EC 5.4.99.5
   chorismate → Prephenate  (cytosol)
   Genes: g.1522.peg.1732

10. prephenate dehydrogenase, EC 1.3.1.12
   Nicotinamide adenine dinucleotide + Prephenate → 3-(4-hydroxyphenyl)pyruvate + carbon dioxide + Nicotinamide adenine dinucleotide - reduced  (cytosol)
   Genes: g.1522.peg.1761

11. PrephenateNADP+ oxidoreductase(decarboxylating), EC 1.3.1.13
   Nicotinamide adenine dinucleotide phosphate + Prephenate → 3-(4-hydroxyphenyl)pyruvate + carbon dioxide + Nicotinamide adenine dinucleotide phosphate - reduced  (cytosol)
   Genes: g.1522.peg.1761

12. prephenate dehydratase, EC 4.2.1.51
   proton + Prephenate → carbon dioxide + Water + keto-phenylpyruvate  (cytosol)

Subsystem: Tyrosine, Tryptophan, and Phenylalanine Metabolism